Cardiolipin Biosynthesis CL(20:2(11Z,14Z)/18:0/20:4(5Z,8Z,11Z,14Z)/22:6(4Z,7Z,10Z,13Z,16Z,19Z)) (SMP0238290)

Organism: Homo sapiens
Category: Metabolite Pathway / Metabolic

Description:
Cardiolipin (CL) is an important component of the inner mitochondrial membrane where it constitutes about 20% of the total lipid composition. It is essential for the optimal function of numerous enzymes that are involved in mitochondrial energy metabolism (Wikipedia). Cardiolipin biosynthesis occurs mainly in the mitochondria, but there also exists an alternative synthesis route for CDP-diacylglycerol that takes place in the endoplasmic reticulum. This second route may supplement this pathway. All membrane-localized enzymes are coloured dark green in the image. First, dihydroxyacetone phosphate (or glycerone phosphate) from glycolysis is used by the cytosolic enzyme glycerol-3-phosphate dehydrogenase [NAD(+)] to synthesize sn-glycerol 3-phosphate. Second, the mitochondrial outer membrane enzyme glycerol-3-phosphate acyltransferase esterifies an acyl-group to the sn-1 position of sn-glycerol 3-phosphate to form 1-acyl-sn-glycerol 3-phosphate (lysophosphatidic acid or LPA). Third, the enzyme 1-acyl-sn-glycerol-3-phosphate acyltransferase converts LPA into phosphatidic acid (PA or 1,2-diacyl-sn-glycerol 3-phosphate) by esterifying an acyl-group to the sn-2 position of the glycerol backbone. PA is then transferred to the inner mitochondrial membrane to continue cardiolipin synthesis. Fourth, magnesium-dependent phosphatidate cytidylyltransferase catalyzes the conversion of PA into CDP-diacylglycerol. Fifth, CDP-diacylglycerol--glycerol-3-phosphate 3-phosphatidyltransferase synthesizes phosphatidylglycerophosphate (PGP). Sixth, phosphatidylglycerophosphatase and protein-tyrosine phosphatase dephosphorylates PGP to form phosphatidylglycerol (PG). Last, cardiolipin synthase catalyzes the synthesis of cardiolipin by transferring a phosphatidyl group from a second CDP-diacylglycerol to PG. It requires a divalent metal cation cofactor.

Reactions among these elements:
1. Dihydroxyacetone phosphate + NADH => Glycerol 3-phosphate + NAD; catalyst: Glycerol-3-phosphate dehydrogenase [NAD(+)], cytoplasmic (GPD1)
2. Eicosadienoyl-CoA + Glycerol 3-phosphate => Coenzyme A + LysoPA(20:2(11Z,14Z)/0:0); catalyst: Glycerol-3-phosphate acyltransferase (GPAM)

Proteins:
Glycerol-3-phosphate dehydrogenase [NAD(+)], cytoplasmic (GPD1, P21695); 1-Acyl-sn-glycerol-3-phosphate acyltransferase epsilon (AGPAT5, Q9NUQ2); Phosphatidate cytidylyltransferase 2 (CDS2, O95674); CDP-diacylglycerol--glycerol-3-phosphate 3-phosphatidyltransferase, mitochondrial (PGS1, Q32NB8); Phosphatidylglycerophosphatase and protein-tyrosine phosphatase 1 (PTPMT1, Q8WUK0); Cardiolipin synthase (CRLS1, Q9UJA2); Glycerol-3-phosphate acyltransferase

Genes in the diagram:
GPAM

Metabolites:
CDP-DG(20:4(5Z,8Z,11Z,14Z)/22:6(4Z,7Z,10Z,13Z,16Z,19Z)); Coenzyme A; Cytidine monophosphate; Cytidine triphosphate; Dihydroxyacetone phosphate; Eicosadienoyl-CoA; Glycerol 3-phosphate; Hydrogen Ion; LysoPA(20:2(11Z,14Z)/0:0); NAD; NADH; PA(20:2(11Z,14Z)/18:0); PG(16:0/16:0); Phosphate; Pyrophosphate; Stearoyl-CoA; Water

References:
PMID 16678169, PMID 21173190, PMID 22409430, PMID 16460752, PMID 24549054, PMID 7772607, PMID 14702039, PMID 17974005